# Riboflavin metabolism - Xanthomonas citri subsp. citri Aw12879
KEGG pathway xci00740
Organism: Xanthomonas citri subsp. citri Aw12879 (Prokaryotes > Bacteria > other Gammaproteobacteria > Xanthomonas)
Projected from a reference pathway through KEGG orthologs, so not all of it need apply to this organism.
Class: Metabolism > Metabolism of cofactors and vitamins

Riboflavin biosynthesis, plants and bacteria, GTP => riboflavin/FMN/FAD (module M00125, complete in this genome)
1) GTP => 2,5-Diamino-6-(5-phospho-D-ribosylamino)pyrimidin-4(3H)-one. GTP + 4 H2O <=> Formate + 2,5-Diamino-6-(5-phospho-D-ribosylamino)pyrimidin-4(3H)-one + 2 Orthophosphate (R00425, EC 3.5.4.25). Catalysed by GTP cyclohydrolase II: ribA (XCAW_04552); 3,4-dihydroxy 2-butanone 4-phosphate synthase / GTP cyclohydrolase II: ribB (XCAW_03833).
2) 2,5-Diamino-6-(5-phospho-D-ribosylamino)pyrimidin-4(3H)-one => 5-Amino-6-(5'-phosphoribosylamino)uracil. 2,5-Diamino-6-(5-phospho-D-ribosylamino)pyrimidin-4(3H)-one + H2O <=> 5-Amino-6-(5'-phosphoribosylamino)uracil + Ammonia (R03459, EC 3.5.4.26). Catalysed by diaminohydroxyphosphoribosylaminopyrimidine deaminase / 5-amino-6-(5-phosphoribosylamino)uracil reductase: ribD (XCAW_03836).
3) 5-Amino-6-(5'-phosphoribosylamino)uracil => 5-Amino-6-(5'-phospho-D-ribitylamino)uracil. 5-Amino-6-(5'-phospho-D-ribitylamino)uracil + NADP+ <=> 5-Amino-6-(5'-phosphoribosylamino)uracil + NADPH + H+ (R03458, EC 1.1.1.193). Catalysed by diaminohydroxyphosphoribosylaminopyrimidine deaminase / 5-amino-6-(5-phosphoribosylamino)uracil reductase: ribD.
4) 5-Amino-6-(5'-phospho-D-ribitylamino)uracil => 5-Amino-6-(1-D-ribitylamino)uracil. 5-Amino-6-(5'-phospho-D-ribitylamino)uracil + H2O <=> 5-Amino-6-(1-D-ribitylamino)uracil + Orthophosphate (R07280, EC 3.1.3.104). Catalysed by FMN hydrolase / 5-amino-6-(5-phospho-D-ribitylamino)uracil phosphatase: XCAW_00316.
5) New starting compound: D-Ribulose 5-phosphate => L-3,4-Dihydroxybutan-2-one 4-phosphate. D-Ribulose 5-phosphate <=> L-3,4-Dihydroxybutan-2-one 4-phosphate + Formate (R07281, EC 4.1.99.12). Catalysed by 3,4-dihydroxy 2-butanone 4-phosphate synthase / GTP cyclohydrolase II: ribB.
6) 5-Amino-6-(1-D-ribitylamino)uracil + L-3,4-Dihydroxybutan-2-one 4-phosphate => 6,7-Dimethyl-8-(D-ribityl)lumazine. 5-Amino-6-(1-D-ribitylamino)uracil + L-3,4-Dihydroxybutan-2-one 4-phosphate <=> 6,7-Dimethyl-8-(D-ribityl)lumazine + 2 H2O + Orthophosphate (R04457, EC 2.5.1.78). Catalysed by 6,7-dimethyl-8-ribityllumazine synthase: ribH (XCAW_03832).
7) 6,7-Dimethyl-8-(D-ribityl)lumazine => Riboflavin. 2 6,7-Dimethyl-8-(D-ribityl)lumazine <=> Riboflavin + 5-Amino-6-(1-D-ribitylamino)uracil (R00066, EC 2.5.1.9). Catalysed by riboflavin synthase: ribC (XCAW_03834).
8) Riboflavin => FMN. ATP + Riboflavin <=> ADP + FMN (R00549, EC 2.7.1.26). Catalysed by riboflavin kinase / FMN adenylyltransferase: ribF (XCAW_03100).
9) FMN => FAD. ATP + FMN <=> Diphosphate + FAD (R00161, EC 2.7.7.2). Catalysed by riboflavin kinase / FMN adenylyltransferase: ribF.

Further reactions
  FMN => Riboflavin. FMN + H2O <=> Riboflavin + Orthophosphate (R00548, EC 3.1.3.102, 3.1.3.2). Catalysed by 4-phytase / acid phosphatase: appA (XCAW_00167), appA (XCAW_03768); acid phosphatase (class A): pgpB (XCAW_04741); FMN hydrolase / 5-amino-6-(5-phospho-D-ribitylamino)uracil phosphatase: XCAW_00316.
  FMN => Reduced FMN. Reduced FMN + NADP+ <=> FMN + NADPH + H+ (R05706, EC 1.5.1.38). Catalysed by FMN reductase: sflA (XCAW_00738), slfA (XCAW_03727).
  Dimethylallyl diphosphate => Dimethylallyl phosphate. Dimethylallyl diphosphate + H2O <=> Dimethylallyl phosphate + Orthophosphate (R12896, EC 3.6.1.-). Catalysed by ADP-ribose diphosphatase: mutT (XCAW_03670).

Compounds on the reference map, across all species
FAD; GTP; FMN; D-Ribulose 5-phosphate; Dimethylallyl diphosphate; Riboflavin; Ribitol; Reduced riboflavin; 5-Amino-6-(5'-phosphoribosylamino)uracil; 2,5-Diamino-6-(5-phospho-D-ribosylamino)pyrimidin-4(3H)-one; FADH2; Prenol; Lumichrome; Reduced FMN; Dimethylbenzimidazole; 6,7-Dimethyl-8-(D-ribityl)lumazine; 5-Amino-6-(5'-phospho-D-ribitylamino)uracil; 5-Amino-6-(1-D-ribitylamino)uracil; 7-Hydroxy-6-methyl-8-ribityllumazine; L-3,4-Dihydroxybutan-2-one 4-phosphate; 2-Amino-5-formylamino-6-(5-phospho-D-ribosylamino)pyrimidin-4(3H)-one; 2,5-Diamino-6-(5-phospho-D-ribitylamino)pyrimidin-4(3H)-one; Dimethylallyl phosphate; Prenylated FMNH2

Modules complete in this genome
  Riboflavin biosynthesis, plants and bacteria, GTP => riboflavin/FMN/FAD (M00125)

Related pathways
  Pentose phosphate pathway; Pentose and glucuronate interconversions; Purine metabolism; Porphyrin metabolism; Terpenoid backbone biosynthesis
